One subsystem of Aliivibrio_sp_A13_bc59_testmultiplegenomes (TheMEMOLab/SalmonMicrobialGenomeAtlas_SMGA), a genome-scale metabolic model of an organism or community that the file does not name: 3 reactions and 2 genes.

- H2O + NAD+ + Ammonium <=> 2 H+ + Hydroxylamine + NADH in the cytosol. NADH:hydroxylamine oxidoreductase, encoded by Aliivibrio_sp._A13_bc59__testmultiplegenomes.RAST.CDS.2968.
- NADH + 2 Nitric oxide + 2 O2 => H+ + NAD+ + 2 Nitrate in the cytosol. nitric oxide dioxygenase (EC 1.14.12.17), encoded by Aliivibrio_sp._A13_bc59__testmultiplegenomes.RAST.CDS.2062.
- NADPH + 2 Nitric oxide + 2 O2 => H+ + NADP+ + 2 Nitrate in the cytosol. nitric oxide dioxygenase (EC 1.14.12.17), encoded by Aliivibrio_sp._A13_bc59__testmultiplegenomes.RAST.CDS.2062.

Genes: Aliivibrio_sp._A13_bc59__testmultiplegenomes.RAST.CDS.2968, Aliivibrio_sp._A13_bc59__testmultiplegenomes.RAST.CDS.2062

Subsystem: Nitrogen metabolism